MetaCyc:ammonia assimilation cycle II in an organism or community that the file does not name
Subsystem of Model Exported from COBRA Toolbox (emilpaulitz/PCM), a genome-scale metabolic model of an organism or community that the file does not name. It holds 4 reactions and 4 genes.

reaction | equation | compartment | EC | gene rule | PMID
GlnS_h: Gln synthetase | Adenosine 5-triphosphate + Glutamate + Ammonia + 2.22645 prot_G01537 -> Adenosine 5-diphosphate + Orthophosphate + Glutamine + H+, proton | chloroplast | 6.3.1.2 | ATKyr_1_5G35940 | -
R00021_EXP_1: L-glutamate:ferredoxin oxidoreductase (transaminating) | alpha-Ketoglutarate, 2-Oxoglutarate + Glutamine + 2 H+, proton + 2 Reduced ferredoxin + 0.30047 prot_G00505 -> 2 Glutamate + 2 Oxidized ferredoxin | chloroplast | 1.4.7.1 | ATKyr_1_2G41660 | -
R00021_EXP_2: L-glutamate:ferredoxin oxidoreductase (transaminating) | alpha-Ketoglutarate, 2-Oxoglutarate + Glutamine + 2 H+, proton + 2 Reduced ferredoxin + 0.298901 prot_G01344 -> 2 Glutamate + 2 Oxidized ferredoxin | chloroplast | 1.4.7.1 | ATKyr_1_5G12970 | -
R00021_EXP_3: L-glutamate:ferredoxin oxidoreductase (transaminating) | alpha-Ketoglutarate, 2-Oxoglutarate + Glutamine + 2 H+, proton + 2 Reduced ferredoxin + 0.409623 prot_G01364 -> 2 Glutamate + 2 Oxidized ferredoxin | chloroplast | 1.4.7.1 | ATKyr_1_5G52350 | -